Purine catabolism in Lysinibacillus fusiformis ZB2
Subsystem of AGORA2 Lysinibacillus fusiformis ZB2, a genome-scale metabolic model of Lysinibacillus fusiformis ZB2, version 2.01. It holds 10 reactions and 8 genes.
Reactions are grouped by the subsystem they have in other AGORA2 strains.

1. 5aizc decarboxylase, EC 4.1.1.21
   5-amino-1-(5-phospho-D-ribosyl)imidazole-4-carboxylate + H+ → 5-amino-1-(5-phospho-D-ribosyl)imidazole + CO2  (cytoplasm)
   Genes: (g.25748.CDS.3966 and g.25748.CDS.4276) or g.25748.CDS.3966 or g.25748.CDS.4276

2. adenosine hydrolase, EC 3.2.2.8
   Adenosine + H2O → Adenine + D-ribose  (cytoplasm)
   Genes: g.25748.CDS.1970

3. Purine-Nucleoside Phosphorylase (Deoxyadenosine), EC 2.4.2.1
   2-deoxyadenosine + phosphate ⇌ 2-Deoxy-D-ribose 1-phosphate + Adenine  (cytoplasm)
   Genes: g.25748.CDS.1460 or g.25748.CDS.956

4. Purine-Nucleoside Phosphorylase (Deoxyguanosine), EC 2.4.2.1, 2.4.2.4
   Deoxyguanosine + phosphate ⇌ 2-Deoxy-D-ribose 1-phosphate + Guanine  (cytoplasm)
   Genes: g.25748.CDS.956 or g.25748.CDS.1460

5. Purine-Nucleoside Phosphorylase (Deoxyinosine), EC 2.4.2.1, 2.4.2.4
   Deoxyinosine + phosphate ⇌ 2-Deoxy-D-ribose 1-phosphate + Hypoxanthine  (cytoplasm)
   Genes: g.25748.CDS.956 or g.25748.CDS.1460

6. Purine-Nucleoside Phosphorylase (Inosine), EC 2.4.2.1, 2.4.2.15
   Inosine + phosphate ⇌ Hypoxanthine + alpha-D-Ribose 1-phosphate  (cytoplasm)
   Genes: g.25748.CDS.956 or g.25748.CDS.1460

7. Purine-Nucleoside Phosphorylase (Guanosine), EC 2.4.2.1, 2.4.2.15
   Guanosine + phosphate ⇌ Guanine + alpha-D-Ribose 1-phosphate  (cytoplasm)
   Genes: g.25748.CDS.1460 or g.25748.CDS.956

8. Guanine Deaminase, EC 3.5.4.3
   Guanine + H2O + H+ → Ammonium + Xanthine  (cytoplasm)
   Genes: g.25748.CDS.1913

9. xanthine phosphoribosyltransferase, EC 2.4.2.22, 2.4.2.8
   5-Phospho-alpha-D-ribose 1-diphosphate + Xanthine → Diphosphate + Xanthosine 5-phosphate  (cytoplasm)
   Genes: 1231627.3.3204.peg

10. 5-Nucleotidase (IMP), EC 3.1.3.5, 3.1.3.99
   H2O + IMP → Inosine + phosphate  (cytoplasm)
   Genes: g.25748.CDS.1857

Genes: g.25748.CDS.3966, g.25748.CDS.4276, g.25748.CDS.1970, g.25748.CDS.1913, g.25748.CDS.1857, g.25748.CDS.1460, g.25748.CDS.956, 1231627.3.3204.peg